A KEGG organism pathway
Organism: Citrobacter freundii complex sp. CFNIH3 (Prokaryotes > Bacteria > Enterobacteria > Citrobacter)
The steps and any description are KEGG's general ones. This genome's genes are matched to them by orthology.

Reaction sequence 1
(1) D-Fructose 6-phosphate => D-Glucosamine 6-phosphate. L-Glutamine + D-Fructose 6-phosphate <=> L-Glutamate + D-Glucosamine 6-phosphate (R00768, EC 2.6.1.16). Catalysed by glutamine---fructose-6-phosphate transaminase (isomerizing): glmS (C2U38_25915).
(2) D-Glucosamine 6-phosphate => alpha-D-Glucosamine 1-phosphate. alpha-D-Glucosamine 1-phosphate <=> D-Glucosamine 6-phosphate (R02060, EC 5.4.2.10). Catalysed by phosphoglucosamine mutase: C2U38_22795.
(3) alpha-D-Glucosamine 1-phosphate => N-Acetyl-alpha-D-glucosamine 1-phosphate. Acetyl-CoA + alpha-D-Glucosamine 1-phosphate <=> CoA + N-Acetyl-alpha-D-glucosamine 1-phosphate (R05332, EC 2.3.1.157). Catalysed by bifunctional UDP-N-acetylglucosamine pyrophosphorylase / glucosamine-1-phosphate N-acetyltransferase: glmU (C2U38_25910).
(4) N-Acetyl-alpha-D-glucosamine 1-phosphate => UDP-N-acetyl-alpha-D-glucosamine. UTP + N-Acetyl-alpha-D-glucosamine 1-phosphate <=> Diphosphate + UDP-N-acetyl-alpha-D-glucosamine (R00416, EC 2.7.7.23). Catalysed by bifunctional UDP-N-acetylglucosamine pyrophosphorylase / glucosamine-1-phosphate N-acetyltransferase: glmU.
(5) UDP-N-acetyl-alpha-D-glucosamine => UDP-N-acetyl-3-(1-carboxyvinyl)-D-glucosamine. Phosphoenolpyruvate + UDP-N-acetyl-alpha-D-glucosamine <=> UDP-N-acetyl-3-(1-carboxyvinyl)-D-glucosamine + Orthophosphate (R00660, EC 2.5.1.7). Catalysed by UDP-N-acetylglucosamine 1-carboxyvinyltransferase: murA (C2U38_22865).
(6) UDP-N-acetyl-3-(1-carboxyvinyl)-D-glucosamine => UDP-N-acetylmuramate. UDP-N-acetylmuramate + NAD+ <=> UDP-N-acetyl-3-(1-carboxyvinyl)-D-glucosamine + NADH + H+ (R03191, EC 1.3.1.98). Catalysed by UDP-N-acetylmuramate dehydrogenase: murB (C2U38_24595). Alternatively: UDP-N-acetylmuramate + NADP+ <=> UDP-N-acetyl-3-(1-carboxyvinyl)-D-glucosamine + NADPH + H+ (R03192, EC 1.3.1.98). Catalysed by UDP-N-acetylmuramate dehydrogenase: murB.

Reaction sequence 2
(1) Sedoheptulose 7-phosphate <=> D-glycero-beta-D-manno-Heptose 7-phosphate (R05645, EC 5.3.1.28). Catalysed by D-sedoheptulose 7-phosphate isomerase: gmhA (C2U38_04495).
(2) D-glycero-beta-D-manno-Heptose 7-phosphate => D-glycero-beta-D-manno-Heptose 1,7-bisphosphate. ATP + D-glycero-beta-D-manno-Heptose 7-phosphate <=> ADP + D-glycero-beta-D-manno-Heptose 1,7-bisphosphate (R05646, EC 2.7.1.167). Catalysed by D-beta-D-heptose 7-phosphate kinase / D-beta-D-heptose 1-phosphate adenosyltransferase: C2U38_21870.
(3) D-glycero-beta-D-manno-Heptose 1,7-bisphosphate => D-glycero-beta-D-manno-Heptose 1-phosphate. D-glycero-beta-D-manno-Heptose 1,7-bisphosphate + H2O <=> D-glycero-beta-D-manno-Heptose 1-phosphate + Orthophosphate (R05647, EC 3.1.3.82). Catalysed by D-glycero-D-manno-heptose 1,7-bisphosphate phosphatase: C2U38_04335.
(4) D-glycero-beta-D-manno-Heptose 1-phosphate => ADP-D-glycero-beta-D-manno-heptose. ATP + D-glycero-beta-D-manno-Heptose 1-phosphate <=> Diphosphate + ADP-D-glycero-beta-D-manno-heptose (R05644, EC 2.7.7.70). Catalysed by D-beta-D-heptose 7-phosphate kinase / D-beta-D-heptose 1-phosphate adenosyltransferase: C2U38_21870.
(5) ADP-D-glycero-beta-D-manno-heptose <=> ADP-L-glycero-beta-D-manno-heptose (R05176, EC 5.1.3.20). Catalysed by ADP-L-glycero-D-manno-heptose 6-epimerase: C2U38_26515.

Reaction sequence 3
(1) D-Ribulose 5-phosphate => D-Arabinose 5-phosphate. D-Arabinose 5-phosphate <=> D-Ribulose 5-phosphate (R01530, EC 5.3.1.13). Catalysed by arabinose-5-phosphate isomerase: C2U38_22905.
(2) D-Arabinose 5-phosphate => 3-Deoxy-D-manno-octulosonate 8-phosphate. 3-Deoxy-D-manno-octulosonate 8-phosphate + Orthophosphate <=> Phosphoenolpyruvate + D-Arabinose 5-phosphate + H2O (R03254, EC 2.5.1.55). Catalysed by 2-dehydro-3-deoxyphosphooctonate aldolase (KDO 8-P synthase): C2U38_10870.
(3) 3-Deoxy-D-manno-octulosonate 8-phosphate => 3-Deoxy-D-manno-octulosonate. 3-Deoxy-D-manno-octulosonate 8-phosphate + H2O <=> 3-Deoxy-D-manno-octulosonate + Orthophosphate (R03350, EC 3.1.3.45). Catalysed by 3-deoxy-D-manno-octulosonate 8-phosphate phosphatase (KDO 8-P phosphatase): C2U38_22910.
(4) 3-Deoxy-D-manno-octulosonate => CMP-3-deoxy-D-manno-octulosonate. CTP + 3-Deoxy-D-manno-octulosonate <=> Diphosphate + CMP-3-deoxy-D-manno-octulosonate (R03351, EC 2.7.7.38). Catalysed by 3-deoxy-manno-octulosonate cytidylyltransferase (CMP-KDO synthetase): C2U38_08695.

Reaction sequence 4
(1) UDP-glucose => UDP-glucuronate. UDP-glucose + H2O + 2 NAD+ <=> UDP-glucuronate + 2 NADH + 2 H+ (R00286, EC 1.1.1.22). Catalysed by UDPglucose 6-dehydrogenase: C2U38_15520.
(2) UDP-glucuronate => UDP-L-Ara4O. UDP-glucuronate + NAD+ <=> UDP-L-Ara4O + CO2 + NADH + H+ (R07658, EC 1.1.1.305). Catalysed by UDP-4-amino-4-deoxy-L-arabinose formyltransferase / UDP-glucuronic acid dehydrogenase (UDP-4-keto-hexauronic acid decarboxylating): C2U38_16795.
(3) UDP-L-Ara4O => UDP-L-Ara4N. UDP-L-Ara4O + L-Glutamate <=> UDP-L-Ara4N + 2-Oxoglutarate (R07659, EC 2.6.1.87). Catalysed by UDP-4-amino-4-deoxy-L-arabinose-oxoglutarate aminotransferase: C2U38_16785.
(4) UDP-L-Ara4N => UDP-L-Ara4FN. 10-Formyltetrahydrofolate + UDP-L-Ara4N <=> Tetrahydrofolate + UDP-L-Ara4FN (R07660, EC 2.1.2.13). Catalysed by UDP-4-amino-4-deoxy-L-arabinose formyltransferase / UDP-glucuronic acid dehydrogenase (UDP-4-keto-hexauronic acid decarboxylating): C2U38_16795.
(5) UDP-L-Ara4FN => Undecaprenyl phosphate alpha-L-Ara4FN. UDP-L-Ara4FN + di-trans,poly-cis-Undecaprenyl phosphate <=> Undecaprenyl phosphate alpha-L-Ara4FN + UDP (R07661, EC 2.4.2.53). Catalysed by undecaprenyl-phosphate 4-deoxy-4-formamido-L-arabinose transferase: C2U38_16790.
(6) Undecaprenyl phosphate alpha-L-Ara4FN => Undecaprenyl phosphate alpha-L-Ara4N. Undecaprenyl phosphate alpha-L-Ara4FN + H2O <=> Undecaprenyl phosphate alpha-L-Ara4N + Formate (R07662, EC 3.5.1.-). Catalysed by undecaprenyl phosphate-alpha-L-ara4FN deformylase: C2U38_16800.

Reaction sequence 5
(1) D-Glucose 1-phosphate => dTDP-glucose. dTTP + D-Glucose 1-phosphate <=> Diphosphate + dTDP-glucose (R02328, EC 2.7.7.24). Catalysed by glucose-1-phosphate thymidylyltransferase: rfbA (C2U38_15675), rfbA (C2U38_25625).
(2) dTDP-glucose => dTDP-4-oxo-6-deoxy-D-glucose. dTDP-glucose <=> dTDP-4-oxo-6-deoxy-D-glucose + H2O (R06513, EC 4.2.1.46). Catalysed by dTDP-glucose 4,6-dehydratase: rfbB (C2U38_15680), C2U38_25630.
(3) dTDP-4-oxo-6-deoxy-D-glucose <=> dTDP-4-dehydro-beta-L-rhamnose (R06514, EC 5.1.3.13). Catalysed by dTDP-4-dehydrorhamnose 3,5-epimerase: rfbC (C2U38_15665).
(4) dTDP-4-dehydro-beta-L-rhamnose => dTDP-L-rhamnose. dTDP-L-rhamnose + NADP+ <=> dTDP-4-dehydro-beta-L-rhamnose + NADPH + H+ (R02777, EC 1.1.1.133). Catalysed by dTDP-4-dehydrorhamnose reductase: C2U38_15670.

Reaction sequence 6
(1) D-Glucose 1-phosphate => dTDP-glucose. Reaction R02328 (rfbA), as in step 1 of reaction sequence 5.
(2) dTDP-glucose => dTDP-4-oxo-6-deoxy-D-glucose. Reaction R06513 (rfbB, C2U38_25630), as in step 2 of reaction sequence 5.
(3) dTDP-4-oxo-6-deoxy-D-glucose => dTDP-4-amino-4,6-dideoxy-D-galactose. dTDP-4-amino-4,6-dideoxy-D-galactose + 2-Oxoglutarate <=> dTDP-4-oxo-6-deoxy-D-glucose + L-Glutamate (R04438, EC 2.6.1.59). Catalysed by dTDP-4-amino-4,6-dideoxygalactose transaminase: C2U38_25615.
(4) dTDP-4-amino-4,6-dideoxy-D-galactose => dTDP-4-acetamido-4,6-dideoxy-alpha-D-galactose. Acetyl-CoA + dTDP-4-amino-4,6-dideoxy-D-galactose <=> CoA + dTDP-4-acetamido-4,6-dideoxy-alpha-D-galactose (R10142, EC 2.3.1.210). Catalysed by dTDP-4-amino-4,6-dideoxy-D-galactose acyltransferase: C2U38_25620.

Reaction sequence 7
(1) alpha-D-Glucose => alpha-D-Glucose 6-phosphate. ATP + alpha-D-Glucose <=> ADP + alpha-D-Glucose 6-phosphate (R01786, EC 2.7.1.2). Catalysed by glucokinase: C2U38_17690.
(2) alpha-D-Glucose 6-phosphate => D-Glucose 1-phosphate. D-Glucose 1-phosphate <=> alpha-D-Glucose 6-phosphate (R00959, EC 5.4.2.2). Catalysed by phosphoglucomutase: C2U38_07435, C2U38_27890.
(3) D-Glucose 1-phosphate => UDP-glucose. UTP + D-Glucose 1-phosphate <=> Diphosphate + UDP-glucose (R00289, EC 2.7.7.9). Catalysed by UTP--glucose-1-phosphate uridylyltransferase: galU (C2U38_10980), C2U38_15685.

Reaction sequence 8
(1) D-Fructose 6-phosphate <=> D-Mannose 6-phosphate. D-Mannose 6-phosphate <=> D-Fructose 6-phosphate (R00772, EC 5.3.1.8). Catalysed by mannose-6-phosphate isomerase: C2U38_12595.
(2) D-Mannose 6-phosphate <=> D-Mannose 1-phosphate (R01818, EC 5.4.2.8). Catalysed by phosphomannomutase: C2U38_15720, C2U38_22335.
(3) D-Mannose 1-phosphate => GDP-mannose. GTP + D-Mannose 1-phosphate <=> Diphosphate + GDP-mannose (R00885, EC 2.7.7.13). Catalysed by mannose-1-phosphate guanylyltransferase: C2U38_15725.

Reaction sequence 9
(1) alpha-D-Galactose => alpha-D-Galactose 1-phosphate. ATP + alpha-D-Galactose <=> ADP + alpha-D-Galactose 1-phosphate (R01092, EC 2.7.1.6). Catalysed by galactokinase: C2U38_07845.
(2) alpha-D-Galactose 1-phosphate => UDP-alpha-D-galactose. UDP-glucose + alpha-D-Galactose 1-phosphate <=> D-Glucose 1-phosphate + UDP-alpha-D-galactose (R00955, EC 2.7.7.12). Catalysed by UDPglucose--hexose-1-phosphate uridylyltransferase: C2U38_07850.

Reaction sequence 10
(1) GDP-mannose => GDP-4-dehydro-6-deoxy-D-mannose. GDP-mannose <=> GDP-4-dehydro-6-deoxy-D-mannose + H2O (R00888, EC 4.2.1.47). Catalysed by GDPmannose 4,6-dehydratase: gmd (C2U38_15745).
(2) GDP-4-dehydro-6-deoxy-D-mannose => GDP-L-fucose. GDP-L-fucose + NADP+ <=> GDP-4-dehydro-6-deoxy-D-mannose + NADPH + H+ (R05692, EC 1.1.1.271). Catalysed by GDP-L-fucose synthase: C2U38_15740.

Reaction sequence 11 (genes listed for only part of it)
(1) UDP-N-acetyl-alpha-D-glucosamine => UDP-N-acetyl-2-amino-2-deoxy-D-glucuronate. UDP-N-acetyl-alpha-D-glucosamine + 2 NAD+ + H2O <=> UDP-N-acetyl-2-amino-2-deoxy-D-glucuronate + 2 NADH + 2 H+ (R00421, EC 1.1.1.136). Catalysed by UDP-N-acetylglucosamine 6-dehydrogenase: C2U38_20585.
(2) UDP-N-acetyl-2-amino-2-deoxy-D-glucuronate <=> UDP-N-acetyl-D-galactosaminuronic acid (R08706, EC 5.1.3.45). Catalysed by UDP-N-acetyl-alpha-D-glucosaminouronate 4-epimerase: C2U38_20580.
(3) From the substrate of step 1: UDP-N-acetyl-alpha-D-glucosamine <=> UDP-N-acetyl-D-galactosamine. Reaction R00418. No gene is listed for this step.
(4) UDP-N-acetyl-D-galactosamine => UDP-N-acetyl-D-galactosaminuronic acid. Reaction R06894. No gene is listed for this step.

Reaction sequence 12
(1) UDP-N-acetyl-alpha-D-glucosamine <=> UDP-N-acetyl-D-mannosamine (R00420, EC 5.1.3.14). Catalysed by UDP-N-acetylglucosamine 2-epimerase (non-hydrolysing): C2U38_25640.
(2) UDP-N-acetyl-D-mannosamine => UDP-N-acetyl-D-mannosaminouronate. UDP-N-acetyl-D-mannosamine + 2 NAD+ + H2O <=> UDP-N-acetyl-D-mannosaminouronate + 2 NADH + 2 H+ (R03317, EC 1.1.1.336). Catalysed by UDP-N-acetyl-D-mannosaminuronic acid dehydrogenase: C2U38_25635.

Reaction sequence 13 (genes listed for only part of it)
(1) Sedoheptulose 7-phosphate <=> D-glycero-alpha-D-manno-Heptose 7-phosphate (R09769, EC 5.3.1.28). Catalysed by D-sedoheptulose 7-phosphate isomerase: gmhA.
(2) D-glycero-alpha-D-manno-Heptose 7-phosphate => D-glycero-alpha-D-manno-Heptose 1,7-bisphosphate. Reaction R09770. No gene is listed for this step.
(3) D-glycero-alpha-D-manno-Heptose 1,7-bisphosphate => D-glycero-alpha-D-manno-Heptose 1-phosphate. D-glycero-alpha-D-manno-Heptose 1,7-bisphosphate + H2O <=> D-glycero-alpha-D-manno-Heptose 1-phosphate + Orthophosphate (R09771, EC 3.1.3.83). Catalysed by D-glycero-D-manno-heptose 1,7-bisphosphate phosphatase: C2U38_04335.
(4) D-glycero-alpha-D-manno-Heptose 1-phosphate => GDP-D-glycero-alpha-D-manno-heptose. Reaction R09772. No gene is listed for this step.

Further reactions
* 1,6-Anhydro-N-acetyl-beta-muramate => N-Acetylmuramic acid 6-phosphate. ATP + 1,6-Anhydro-N-acetyl-beta-muramate + H2O <=> ADP + N-Acetylmuramic acid 6-phosphate (R12755, EC 2.7.1.170). Catalysed by anhydro-N-acetylmuramic acid kinase: C2U38_12715.
* UDP-glucose <=> UDP-alpha-D-galactose (R00291, EC 5.1.3.2). Catalysed by UDP-glucose 4-epimerase: galE (C2U38_07855), C2U38_15615, galE (C2U38_19130).
* D-Glucose 1-phosphate => ADP-glucose. ATP + D-Glucose 1-phosphate <=> Diphosphate + ADP-glucose (R00948, EC 2.7.7.27). Catalysed by glucose-1-phosphate adenylyltransferase: glgC (C2U38_00830), glgC (C2U38_06335), glgC (C2U38_27875).
* alpha-D-Glucose 6-phosphate <=> D-Fructose 6-phosphate (R13199, EC 5.3.1.9). Catalysed by glucose-6-phosphate isomerase: C2U38_24305.
* D-Fructose => D-Fructose 6-phosphate. ATP + D-Fructose <=> ADP + D-Fructose 6-phosphate (R00760, EC 2.7.1.4). Catalysed by fructokinase: C2U38_05065, C2U38_05450, C2U38_25380.

This pathway is Biosynthesis of nucleotide sugars - Citrobacter freundii complex sp. CFNIH3.
KEGG pathway cfq01250
Class: Pathway map

Modules complete in this genome
* CMP-KDO biosynthesis, ribulose-5P => CMP-KDO (M00063)
* ADP-LDmanHep biosynthesis, sedoheptulose-7P => ADP-LDmanHep (M00064)
* UDP-Glc biosynthesis, Glc => UDP-Glc (M00549)
* Und-P-alpha-L-Ara4N biosynthesis, UDP-Glc => UDP-L-Ara4FN => Und-P-alpha-L-Ara4N (M00761)
* UDP-Gal biosynthesis, Gal => UDP-Gal (M00554)
* dTDP-L-Rha biosynthesis, Glc-1P => dTDP-L-Rha (M00793)
* UDP-GlcNAc biosynthesis, prokaryotes, Fru-6P => UDP-GlcNAc (M00909)
* UDP-MurNAc biosynthesis, Fru-6P => UDP-MurNAc (M00995)
* GDP-L-Fuc biosynthesis, GDP-Man => GDP-L-Fuc (M01016)
* UDP-GalNAcA biosynthesis, UDP-GlcNAc => UDP-GalNAcA (M01036)
* UDP-ManNAcA biosynthesis, UDP-GlcNAc => UDP-ManNAcA (M01014)
* dTDP-D-Fuc4NAc biosynthesis, Glc-1P => dTDP-D-Fuc4NAc (M01025)
* GDP-Man biosynthesis, Fru-6P => GDP-Man (M01000)
